Purine and Pyrimidine Biosynthesis in an organism or community that the file does not name
Subsystem of SRR9275525.asm1 (Gibbons-Lab/2021_microbiome_course_data), a genome-scale metabolic model of an organism or community that the file does not name. It holds 28 reactions and 31 genes.
The model file names no subsystems; reactions are grouped by the subsystem or pathway that their identifiers have in BiGG, VMH, KEGG or MetaCyc, so a group may be only a fragment of its pathway.

- L-Aspartate + GTP + IMP -> N6-(1,2-Dicarboxyethyl)-AMP + GDP + 2 H+ + Phosphate in the cytosol. Adenylosuccinate synthase (EC 6.3.4.4), encoded by k141_29_22. Rhea 15753, 15754; KEGG R01135; MetaNetX MNXR95495.
- N6-(1,2-Dicarboxyethyl)-AMP <-> AMP + Fumarate in the cytosol. Adenylsuccinate lyase (EC 4.3.2.2), encoded by k141_17_118 or k141_28_32. Rhea 16853, 16854; KEGG R01083; MetaNetX MNXR95493.
- (S)-2-[5-Amino-1-(5-phospho-D-ribosyl)imidazole-4-carboxamido]succinate <-> 5-Amino-1-(5-Phospho-D-ribosyl)imidazole-4-carboxamide + Fumarate in the cytosol. Adenylosuccinate lyase (EC 4.3.2.2), encoded by k141_17_118 or k141_28_32. Rhea 23920, 23921; KEGG R04559; MetaNetX MNXR108966.
- 10-Formyltetrahydrofolate + 5-Amino-1-(5-Phospho-D-ribosyl)imidazole-4-carboxamide <-> 5-Formamido-1-(5-phospho-D-ribosyl)imidazole-4-carboxamide + 5,6,7,8-Tetrahydrofolate in the cytosol. Phosphoribosylaminoimidazolecarboxamide formyltransferase (EC 2.1.2.3), encoded by k141_15_1. Rhea 22192, 22193; KEGG R04560; MetaNetX MNXR95639.
- H2O + IMP <-> 5-Formamido-1-(5-phospho-D-ribosyl)imidazole-4-carboxamide in the cytosol. IMP cyclohydrolase (EC 2.1.2.3, 3.5.4.10), encoded by k141_15_1. Rhea 18445, 18446; KEGG R01127; MetaNetX MNXR100783.
- 10-Formyltetrahydrofolate + N1-(5-Phospho-D-ribosyl)glycinamide <-> N2-Formyl-N1-(5-phospho-D-ribosyl)glycinamide + H+ + 5,6,7,8-Tetrahydrofolate in the cytosol. Phosphoribosylglycinamide formyltransferase (EC 2.1.2.2), encoded by k141_17_148 or k141_17_154 or k141_17_155. Rhea 15053, 15054; KEGG R04325; MetaNetX MNXR99623.
- ATP + N2-Formyl-N1-(5-phospho-D-ribosyl)glycinamide + L-Glutamine + H2O -> ADP + 2-(Formamido)-N1-(5-phospho-D-ribosyl)acetamidine + L-Glutamate + 2 H+ + Phosphate in the cytosol. Phosphoribosylformylglycinamidine synthase (EC 6.3.5.3), encoded by k141_17_150. Rhea 17129, 17130; MetaNetX MNXR138721.
- ATP + 2-(Formamido)-N1-(5-phospho-D-ribosyl)acetamidine -> ADP + 5-amino-1-(5-phospho-D-ribosyl)imidazole + H+ + Phosphate in the cytosol. Phosphoribosylaminoimidazole synthase (EC 6.3.3.1), encoded by k141_17_154 or k141_17_155. Rhea 23032, 23033; MetaNetX MNXR138720.
- 5-amino-1-(5-phospho-D-ribosyl)imidazole + ATP + Bicarbonate -> 5-phosphoribosyl-5-carboxyaminoimidazole + ADP + H+ + Phosphate in the cytosol. Phosphoribosylaminoimidazole carboxylase (EC 6.3.4.18), encoded by k141_17_158 or k141_17_159. Rhea 19317, 19318; MetaNetX MNXR95644.
- 5-amino-1-(5-phospho-D-ribosyl)imidazole-4-carboxylate <-> 5-phosphoribosyl-5-carboxyaminoimidazole in the cytosol. Phosphoribosylaminoimidazole carboxylase (mutase rxn) (EC 5.4.99.18), encoded by k141_17_159. Rhea 13193, 13194; KEGG R07405; MetaNetX MNXR95645.
- (S)-Dihydroorotate + Fumarate -> Orotate + Succinate in the cytosol. Fumarate dependent DHORD (EC 1.3.98.1), encoded by k141_1_10. Rhea 30059, 30060; KEGG R01867; MetaNetX MNXR97425.
- Orotidine 5'-phosphate + Diphosphate <-> Orotate + 5-Phospho-alpha-D-ribose 1-diphosphate in the cytosol. Orotate phosphoribosyltransferase (EC 2.4.2.10), encoded by k141_15_48. Rhea 10380, 10381; KEGG R01870; MetaNetX MNXR102231.
- L-Glutamine + H2O + 5-Phospho-alpha-D-ribose 1-diphosphate -> L-Glutamate + Diphosphate + 5-Phospho-beta-D-ribosylamine in the cytosol. Glutamine phosphoribosyldiphosphate amidotransferase (EC 2.4.2.14), encoded by k141_17_153. Rhea 14905, 14906; KEGG R01072; MetaNetX MNXR100287.
- ATP + Glycine + 5-Phospho-beta-D-ribosylamine <-> ADP + N1-(5-Phospho-D-ribosyl)glycinamide + H+ + Phosphate in the cytosol. Phosphoribosylglycinamide synthase (EC 6.3.4.13), encoded by k141_17_154 or k141_17_155. KEGG R04144; MetaNetX MNXR103139.
- ATP + Formate + N1-(5-Phospho-D-ribosyl)glycinamide -> ADP + N2-Formyl-N1-(5-phospho-D-ribosyl)glycinamide + H+ + Phosphate in the cytosol. GAR transformylase-T (EC 2.1.2.-), encoded by k141_17_148. Rhea 24829, 24830; KEGG R06974; MetaNetX MNXR100042.
- L-Aspartate + Carbamoyl phosphate -> N-Carbamoyl-L-aspartate + H+ + Phosphate in the cytosol. Aspartate carbamoyltransferase (EC 2.1.3.2), encoded by k141_15_54 or k141_17_137. Rhea 20013, 20014; KEGG R01397; MetaNetX MNXR96080.
- (S)-Dihydroorotate + H2O <-> N-Carbamoyl-L-aspartate + H+ in the cytosol. Dihydroorotase (EC 3.5.2.3), encoded by k141_15_52 or k141_15_54. Rhea 24296, 24297; KEGG R01993; MetaNetX MNXR97428.
- ATP + L-Glutamine + H2O + UTP -> ADP + CTP + L-Glutamate + 2 H+ + Phosphate in the cytosol. CTP synthase (glutamine) (EC 6.3.4.2), encoded by k141_15_107. Rhea 26426, 26427; KEGG R00573; MetaNetX MNXR96945.
- (S)-Dihydroorotate + Ubiquinone-8 -> Orotate + Ubiquinol-8 in the cytosol. Dihydoorotic acid dehydrogenase (quinone8), encoded by k141_15_49 or k141_1_10. Rhea 28687, 28688; MetaNetX MNXR97418.
- (S)-Dihydroorotate + Menaquinone 8 -> Menaquinol 8 + Orotate in the cytosol. Dihydroorotic acid (menaquinone-8), encoded by k141_15_49 or k141_1_10 or (k141_15_49 and k141_15_50). Rhea 29199, 29200; MetaNetX MNXR97421.
- (S)-Dihydroorotate + O2 -> Hydrogen peroxide + Orotate in the cytosol. Dihydoorotic acid dehydrogenase  irreversible (EC 1.3.99.11), encoded by k141_15_49. Rhea 15441, 15442; MetaNetX MNXR97426.
- H2O + IMP + NAD+ -> H+ + NADH + Xanthosine 5'-phosphate in the cytosol. IMP dehydrogenase (EC 1.1.1.205), encoded by k141_15_35 or k141_17_239 or (k141_15_35 and k141_17_239). Rhea 11708, 11709; KEGG R01130; MetaNetX MNXR100830.
- ATP + Ammonium + Xanthosine 5'-phosphate -> AMP + GMP + 2 H+ + Diphosphate in the cytosol. GMP synthase (EC 6.3.5.2), encoded by k141_14_129 or k141_15_131. Rhea 18301, 18302; KEGG R01230; MetaNetX MNXR100383.
- DATP + GMP <-> DADP + GDP in the cytosol. Guanylate kinase  GMPdATP (EC 2.7.4.8), encoded by k141_17_135. MetaNetX MNXR100145.
- ATP + L-Glutamine + H2O + Xanthosine 5'-phosphate -> AMP + L-Glutamate + GMP + 2 H+ + Diphosphate in the cytosol. GMP synthase (EC 6.3.5.2), encoded by k141_14_129 or k141_15_131. Rhea 11680, 11681; KEGG R01231; MetaNetX MNXR100384.
- H+ + Orotidine 5'-phosphate -> CO2 + UMP in the cytosol. Orotidine-5'-phosphate decarboxylase (EC 4.1.1.23), encoded by k141_15_48 or k141_15_51 or k141_17_136. Rhea 11596, 11597; KEGG R00965; MetaNetX MNXR102190.
- 5-amino-1-(5-phospho-D-ribosyl)imidazole-4-carboxylate + L-Aspartate + ATP -> (S)-2-[5-Amino-1-(5-phospho-D-ribosyl)imidazole-4-carboxamido]succinate + ADP + H+ + Phosphate in the cytosol. Phosphoribosylaminoimidazolesuccinocarboxamide synthase (EC 6.3.2.6), encoded by k141_17_149. Rhea 22628, 22629; KEGG R04591; MetaNetX MNXR108987.
- Alpha-D-Ribose 5-phosphate + Uracil <-> H2O + Pseudouridine 5 phosphate in the cytosol. YUMP synthetase, encoded by k141_17_203 or k141_32_91 or k141_7_35 or (k141_32_91 and k141_33_58). MetaNetX MNXR103310.